Pathway: Lysine degradation - Geobacillus sp. Y4.1MC1
KEGG pathway gmc00310
Organism: Geobacillus sp. Y4.1MC1 (Prokaryotes > Bacteria > Bacilli > Geobacillus)
Genes are placed on KEGG's reference pathway by orthology. The organism may not use every step.
Only part of this genome's gene assignments is listed here.
Class: Metabolism > Amino acid metabolism

Reactions:
- 5-Aminopentanoate <=> 5-Oxopentanoate. 5-Aminopentanoate + 2-Oxoglutarate <=> 5-Oxopentanoate + L-Glutamate (R02274, EC 2.6.1.48). Catalysed by 4-aminobutyrate aminotransferase / (S)-3-amino-2-methylpropionate transaminase / 5-aminovalerate transaminase: GY4MC1_2206.
- 5-Oxopentanoate <=> Glutarate. 5-Oxopentanoate + NAD+ + H2O <=> Glutarate + NADH + H+ (R02401, EC 1.2.1.20). Catalysed by succinate-semialdehyde dehydrogenase / glutarate-semialdehyde dehydrogenase: GY4MC1_3405.
- (S)-2-Hydroxyglutarate => 2-Oxoglutarate. (S)-2-Hydroxyglutarate + Quinone <=> 2-Oxoglutarate + Hydroquinone (R12217, EC 1.1.5.13). Catalysed by (S)-2-hydroxyglutarate dehydrogenase: GY4MC1_3859.
- Crotonoyl-CoA => (S)-3-Hydroxybutanoyl-CoA. (S)-3-Hydroxybutanoyl-CoA <=> Crotonoyl-CoA + H2O (R03026, EC 4.2.1.17). Catalysed by enoyl-CoA hydratase: GY4MC1_1489.
- Acetoacetyl-CoA => Acetyl-CoA. 2 Acetyl-CoA <=> CoA + Acetoacetyl-CoA (R00238, EC 2.3.1.9). Catalysed by acetyl-CoA C-acetyltransferase: GY4MC1_2258, GY4MC1_3739.
- [Dihydrolipoyllysine-residue succinyltransferase] S-glutaryldihydrolipoyllysine => Glutaryl-CoA. Glutaryl-CoA + Enzyme N6-(dihydrolipoyl)lysine <=> CoA + [Dihydrolipoyllysine-residue succinyltransferase] S-glutaryldihydrolipoyllysine (R02571, EC 2.3.1.61). Catalysed by 2-oxoglutarate dehydrogenase E2 component (dihydrolipoamide succinyltransferase): GY4MC1_2873.
- Enzyme N6-(dihydrolipoyl)lysine => Enzyme N6-(lipoyl)lysine. Enzyme N6-(dihydrolipoyl)lysine + NAD+ <=> Enzyme N6-(lipoyl)lysine + NADH + H+ (R07618, EC 1.8.1.4). Catalysed by dihydrolipoyl dehydrogenase: GY4MC1_1198, GY4MC1_1506, GY4MC1_2838.
- D-Lysine <=> 6-Amino-2-oxohexanoate. D-Lysine + 2-Oxo acid <=> 6-Amino-2-oxohexanoate + D-Amino acid (R02851, EC 2.6.1.21). Catalysed by D-alanine transaminase: GY4MC1_3137.
- 4-Trimethylammoniobutanal => 4-Trimethylammoniobutanoate. 4-Trimethylammoniobutanal + NAD+ + H2O <=> 4-Trimethylammoniobutanoate + NADH + H+ (R03283, EC 1.2.1.3). Catalysed by aldehyde dehydrogenase (NAD+): GY4MC1_1491, GY4MC1_2949.
